Pathway: Cysteine and methionine metabolism - Wolbachia endosymbiont of Anopheles demeilloni
KEGG pathway wep00270
Organism: Wolbachia endosymbiont of Anopheles demeilloni (Prokaryotes > Bacteria > Alphaproteobacteria > Wolbachia)
Genes are placed on KEGG's reference pathway by orthology. The organism may not use every step.
Class: Metabolism > Amino acid metabolism

## Reactions
L-Methionine => S-Adenosyl-L-methionine. Orthophosphate + Diphosphate + S-Adenosyl-L-methionine <=> ATP + L-Methionine + H2O (R00177, EC 2.5.1.6). Catalysed by S-adenosylmethionine synthetase: metK (JSQ73_005665).
L-Aspartate => 4-Phospho-L-aspartate. ATP + L-Aspartate <=> ADP + 4-Phospho-L-aspartate (R00480, EC 2.7.2.4). Catalysed by aspartate kinase: JSQ73_004560.
4-Phospho-L-aspartate => L-Aspartate 4-semialdehyde. L-Aspartate 4-semialdehyde + Orthophosphate + NADP+ <=> 4-Phospho-L-aspartate + NADPH + H+ (R02291, EC 1.2.1.11). Catalysed by aspartate-semialdehyde dehydrogenase: JSQ73_003740.
L-Cystathionine => L-Homocysteine. L-Cystathionine + H2O <=> L-Homocysteine + Ammonia + Pyruvate (R01286, EC 4.4.1.13). Catalysed by cysteine-S-conjugate beta-lyase: metC (JSQ73_001150).
(S)-2-Aminobutanoate => gamma-L-Glutamyl-L-2-aminobutyrate. ATP + L-Glutamate + (S)-2-Aminobutanoate <=> ADP + Orthophosphate + gamma-L-Glutamyl-L-2-aminobutyrate (R10993, EC 6.3.2.2). Catalysed by glutamate---cysteine ligase: gshA (JSQ73_003905).
gamma-L-Glutamyl-L-2-aminobutyrate => Ophthalmate. ATP + gamma-L-Glutamyl-L-2-aminobutyrate + Glycine <=> ADP + Orthophosphate + Ophthalmate (R10994, EC 6.3.2.3). Catalysed by glutathione synthase: gshB (JSQ73_004575).
L-Cysteine <=> Pyruvate. L-Cysteine + H2O <=> Hydrogen sulfide + Pyruvate + Ammonia (R00782, EC 4.4.1.13). Catalysed by cysteine-S-conjugate beta-lyase: metC.
3-Sulfino-L-alanine => 3-Sulfinylpyruvate. 3-Sulfino-L-alanine + 2-Oxoglutarate <=> 3-Sulfinylpyruvate + L-Glutamate (R02619, EC 2.6.1.1). Catalysed by aspartate aminotransferase: JSQ73_002710.
L-Cysteine <=> Mercaptopyruvate. L-Cysteine + 2-Oxoglutarate <=> Mercaptopyruvate + Glutamate (R00896, EC 2.6.1.1). Catalysed by aspartate aminotransferase: JSQ73_002710.
L-Cysteate <=> 3-Sulfopyruvate. L-Cysteate + 2-Oxoglutarate <=> 3-Sulfopyruvate + L-Glutamate (R02433, EC 2.6.1.1). Catalysed by aspartate aminotransferase: JSQ73_002710.
L-Cystine => Thiocysteine. L-Cystine + H2O <=> Pyruvate + Ammonia + Thiocysteine (R02408, EC 4.4.1.13). Catalysed by cysteine-S-conjugate beta-lyase: metC.
(2R)-3-Sulfolactate <=> 3-Sulfopyruvate. (2R)-3-Sulfolactate + NAD+ <=> 3-Sulfopyruvate + NADH + H+ (R07136, EC 1.1.1.37). Catalysed by malate dehydrogenase: mdh (JSQ73_004785).
